Propanoate metabolism in Megamonas hypermegale ART12/1
Subsystem of AGORA 1.03 Megamonas hypermegale ART12/1, a genome-scale metabolic model of Megamonas hypermegale ART12/1. It holds 5 reactions and 15 genes.

1. Methylmalonyl-CoA mutase (MMM2r)
   Succinyl-CoA <-> (R)-methylmalonyl-CoA(5-)  (cytosol)
   Genes: (657316.3.peg.1231 and 657316.3.peg.1232 and 657316.3.peg.1233) or 657316.3.peg.518

2. methylmalonyl-CoA epimerase (MME), EC 5.1.99.1
   (R)-methylmalonyl-CoA(5-) <-> (S)-methylmalonyl-CoA(5-)  (cytosol)
   Genes: 657316.3.peg.514

3. 2-Oxobutanoate formate lyase (OBTFL), EC 2.3.1, 2.3.1.54
   2-Oxobutanoate + CoA -> Formate + Propanoyl-CoA  (cytosol)
   Genes: (657316.3.peg.1244 and 657316.3.peg.1245 and 657316.3.peg.1246 and 657316.3.peg.1247 and 657316.3.peg.1248 and 657316.3.peg.1249) or (657316.3.peg.1658 and 657316.3.peg.1659 and 657316.3.peg.1660 and 657316.3.peg.1661)

4. Phosphate acetyltransferase (PTA2), EC 2.3.1.222, 2.3.1.8
   phosphate + Propanoyl-CoA -> CoA + Propanoyl phosphate  (cytosol)

5. Propionate kinase (PPAKr), EC 2.7.2.15
   ADP + Propanoyl phosphate <-> ATP + propionate  (cytosol)

Genes: 657316.3.peg.514, 657316.3.peg.1231, 657316.3.peg.1232, 657316.3.peg.1233, 657316.3.peg.518, 657316.3.peg.1244, 657316.3.peg.1245, 657316.3.peg.1246, 657316.3.peg.1247, 657316.3.peg.1248, 657316.3.peg.1249, 657316.3.peg.1658, 657316.3.peg.1659, 657316.3.peg.1660, 657316.3.peg.1661